382_genome (pavan-kumar-s/community_modelling): menaquinol-7 biosynthesis
Organism: an organism or community that the file does not name
5 reactions and 2 genes.

- S-Adenosyl-L-methionine + Demethylphylloquinone → H+ + S-Adenosyl-homocysteine + Vitamin K1 in the cytosol. rxn04674 (EC 2.1.1.163), encoded by NODE_1_2600514_2601266.
- 1-4-Dihydroxy-2-naphthoate + Farnesylfarnesylgeraniol → PPi + CO2 + 2-Demethylmenaquinol 8 in the cytosol. 1,4-dihydroxy-2-naphthoate octaprenyltransferase (EC 2.5.1.74), encoded by NODE_1_2698364_2697441.
- S-Adenosyl-L-methionine + 2-Demethylmenaquinol 8 → H+ + S-Adenosyl-homocysteine + Menaquinol 8 in the cytosol. S-adenosylmethione:2-demthylmenaquinole methyltransferase (menaquinone 8) (EC 2.1.1.163), encoded by NODE_1_2600514_2601266.
- 1-4-Dihydroxy-2-naphthoate + all-trans-Hexaprenyl diphosphate → PPi + CO2 + 2-[(2E,6E,10E,14E,18E)-3,7,11,15,19,23-hexamethyltetracosa-2,6,10,14,18,22-hexaen-1-yl]naphthalene-1,4-diol in the cytosol. 1-4-dihydroxy-2-naphthoate-hexaprenyltransferase (EC 2.5.1.74), encoded by NODE_1_2698364_2697441.
- S-Adenosyl-L-methionine + 2-[(2E,6E,10E,14E,18E)-3,7,11,15,19,23-hexamethyltetracosa-2,6,10,14,18,22-hexaen-1-yl]naphthalene-1,4-diol → H+ + S-Adenosyl-homocysteine + Menaquinol6 in the cytosol. RXN-9220 (EC 2.1.1.163), encoded by NODE_1_2600514_2601266.

Genes: NODE_1_2600514_2601266, NODE_1_2698364_2697441